Pathway: Homologous recombination - Corynebacterium ulcerans 0102
KEGG pathway cue03440
Organism: Corynebacterium ulcerans 0102 (Prokaryotes > Bacteria > Actinomycetota > Corynebacterium)
Genes are placed on KEGG's reference pathway by orthology. The organism may not use every step.
Class: Genetic Information Processing > Replication and repair

[Genes]
  gpsI (CULC0102_1494): polynucleotide phosphorylase/polyadenylase [K00962; EC 2.7.7.8]
  ruvC (CULC0102_1401): Holliday junction resolvase [K01159; EC 3.1.21.10]
  dnaB (CULC0102_2261): replicative DNA helicase [K02314; EC 5.6.2.3]
  dnaG (CULC0102_1727): DNA primase [K02316; EC 2.7.7.101]
  polA (CULC0102_1105): DNA polymerase I [K02335; EC 2.7.7.7]
  dnaE (CULC0102_1611): DNA polymerase III subunit alpha [K02337; EC 2.7.7.7]
  dnaN (CULC0102_0002): DNA polymerase III subunit beta [K02338; EC 2.7.7.7]
  holA (CULC0102_1788): DNA polymerase III delta subunit [K02340; EC 2.7.7.7]
  holB1 (CULC0102_0321): DNA polymerase III subunit delta [K02341; EC 2.7.7.7]
  dnaQ (CULC0102_0245): DNA polymerase III subunit epsilon [K02342; EC 2.7.7.7]
  CULC0102_1027: hypothetical protein [K02342; EC 2.7.7.7]
  CULC0102_1062: hypothetical protein [K02342; EC 2.7.7.7]
  CULC0102_1603: hypothetical protein [K02342; EC 2.7.7.7]
  dnaX (CULC0102_0233): DNA polymerase III subunit gamma and tau [K02343; EC 2.7.7.7]
  ssb1 (CULC0102_0506): single-stranded DNA-binding protein [K03111]
  CULC0102_1830: hypothetical protein [K03111]
  ssb3 (CULC0102_2264): single-stranded DNA-binding protein [K03111]
  ruvA (CULC0102_1400): holliday junction resolvasome helicase subunit A [K03550]
  ruvB (CULC0102_1399): holliday junction resolvasome helicase subunit B [K03551; EC 5.6.2.4]
  recA (CULC0102_1477): recombinase A [K03553]
  recX (CULC0102_1476): recombination regulator RecX [K03565]
  recO (CULC0102_1741): DNA repair protein RecO [K03584]
  recF (CULC0102_0003): recombination protein F [K03629]
  recN (CULC0102_1141): DNA repair protein [K03631]
  recG (CULC0102_1094): ATP-dependent DNA helicase [K03655; EC 5.6.2.4]
  CULC0102_0702: hypothetical protein [K03657; EC 5.6.2.4]
  CULC0102_0705: hypothetical protein [K03657; EC 5.6.2.4]
  pcrA (CULC0102_0795): ATP-dependent DNA helicaseII [K03657; EC 5.6.2.4]
  priA (CULC0102_1351): primosome assembly protein PriA [K04066; EC 5.6.2.4]
  recR (CULC0102_0235): recombination protein RecR [K06187]
